EMBL GEMs Kocuria palustris MU14 1, a genome-scale metabolic model of Kocuria palustris MU14 1: subsystems with one or two reactions
The model file names no subsystems; reactions are grouped by the subsystem or pathway that their identifiers have in BiGG, VMH, KEGG or MetaCyc, so a group may be only a fragment of its pathway.

Benzoate degradation
1. 3-oxoadipyl-CoA thiolase, EC 2.3.1.174
   CoA + 3-Oxoadipyl-CoA → Acetyl-CoA + Succinyl-CoA  (cytosol)
   Genes: WP_006213517.1

Urea cycle and metabolism of amino groups
1. 4-Aminobutyraldehyde:NAD+ oxidoreductase, EC 1.2.1.3
   4-Aminobutanal + H2O + NADP+ → 4-Aminobutanoate + 2 H+ + NADPH  (cytosol)
   Genes: WP_053447710.1

Aminosugars metabolism
1. Phosphoacetylglucosamine mutase, EC 5.4.2.3
   N-Acetyl-D-glucosamine 6-phosphate ⇌ N-Acetyl-D-glucosamine 1-phosphate  (cytosol)
   Genes: glmM

Propanoate metabolism
1. Acetyl-CoA synthase (propionate), EC 6.2.1.17
   ATP + CoA + Propionate (n-C3:0) → AMP + Propanoyl-CoA + Diphosphate  (cytosol)
   Genes: WP_006213793.1 or WP_053447574.1

Nucleotides and nucleic acids
1. Deoxycytidine kinase, EC 2.7.1.145, 2.7.1.213, 2.7.1.74
   ATP + Deoxycytidine → ADP + DCMP + H+  (cytosol)

IMP Biosynthesis
1. Phosphoribosylaminoimidazole carboxylase, EC 4.1.1.21
   5-amino-1-(5-phospho-D-ribosyl)imidazole + CO2 ⇌ 5-amino-1-(5-phospho-D-ribosyl)imidazole-4-carboxylate + H+  (cytosol)
   Genes: (JOE55_RS05680 and WP_024289996.1) or (WP_024289996.1 and WP_053448307.1)

Ubiquinone Biosynthesis
1. S-adenosylmethione:2-demthylmenaquinone methyltransferase (menaquinone 8)
   2-Demethylmenaquinone 8 + S-Adenosyl-L-methionine + H+ → S-Adenosyl-L-homocysteine + Menaquinol 8  (cytosol)
   Genes: WP_024289884.1

Starch metabolism
1. Amylose hydrolysis by alpha-1,4-amylase
   199 H2O + Amylose (n=300 repeat units, alpha-1,4-glc) → 100 D-Glucose + 100 Maltose  (extracellular space)
   Genes: WP_053448179.1

Alternate Carbon and Nitrogen source, Amines and Polyamines Metabolism
1. Betaine-aldehyde dehydrogenase, EC 1.2.1.8
   Betaine aldehyde + H2O + NADP+ → Glycine betaine + 2 H+ + NADPH  (cytosol)
   Genes: WP_053447021.1 or WP_053448238.1

Butanoate metabolism
1. R R  butanediol dehydrogenase, EC 1.1.1.4
   NAD+ + R R 2 3 Butanediol ⇌ H+ + NADH + R Acetoin  (cytosol)
   Genes: WP_053446721.1
2. HCO3 equilibration reaction, EC 4.2.1.1
   CO2 + H2O ⇌ H+ + Bicarbonate  (cytosol)
   Genes: WP_053448308.1 (can also be spontaneous)

Coenzymes and prosthetic groups
1. Biotin synthase, EC 2.8.1.6
   Dethiobiotin + 2 Sulfur → Biotin + H+ + Hydrogen sulfide  (cytosol)
   Genes: WP_053447627.1

Other Amino Acid Metabolism
1. Choline dehydrogenase, EC 1.1.1.1
   Choline + NAD+ → Betaine aldehyde + H+ + NADH  (cytosol)
   Genes: WP_053447020.1 or WP_053447427.1

Purine metabolism
1. Deoxyadenosine kinase, EC 2.7.1.76
   ATP + Deoxyadenosine → ADP + DAMP + H+  (cytosol)
2. Nucleoside diphosphate kinase  ATPIDP, EC 2.7.4.6
   ATP + IDP → ADP + ITP  (cytosol)
   Genes: ndk

Secondary transporters
1. 2-dehydro-3-deoxy-D-gluconate transport via proton symport, reversible
   2-Dehydro-3-deoxy-D-gluconate [extracellular space] + H+ [extracellular space] ⇌ 2-Dehydro-3-deoxy-D-gluconate [cytosol] + H+ [cytosol]
2. D sorbitol transport in via proton symport
   H+ [extracellular space] + D-Sorbitol [extracellular space] → H+ [cytosol] + D-Sorbitol [cytosol]

Folate biosynthesis
1. Dihydroneopterin aldolase
   Dihydroneopterin → Glycolaldehyde + 2 Amino 4 hydroxy 6 hydroxymethyl 7 8 dihydropteridine  (cytosol)
2. PABB, EC 2.6.1.85
   Chorismate + Ammonium → 4-amino-4-deoxychorismate + H2O  (cytosol)

UTP/CTP de novo Synthesis
1. DHORD3, EC 1.3.3.1
   (S)-Dihydroorotate + Menaquinone 6 ⇌ Orotate + Menaquinol 6  (cytosol)
   Genes: WP_053447347.1

Riboflavin metabolism
1. GTP cyclohydrolase II
   GTP + 3 H2O → Formate + 2 H+ + Diphosphate + 2 5 Diamino 6 hydroxy 4 5 phosphoribosylamino pyrimidine  (cytosol)
   Genes: JOE55_RS01790 or WP_053447459.1
2. Diaminohydroxyphosphoribosylaminopyrimidine deaminase
   H+ + H2O + 2 5 Diamino 6 hydroxy 4 5 phosphoribosylamino pyrimidine → 5-Amino-6-(5'-phosphoribosylamino)uracil + Ammonium  (cytosol)
   Genes: WP_053447460.1

Fatty Acid Degradation
1. Fatty acid  CoA ligase  tetradecanoate
   ATP + CoA + Tetradecanoate (n-C14:0) → AMP + Diphosphate + Tetradecanoyl-CoA (n-C14:0CoA)  (cytosol)
   Genes: WP_053447588.1 or WP_053447926.1 or WP_053448100.1

Fatty acid synthesis
1. Fatty acid biosynthesis (n-C16:0)
   3 H+ + Malonyl-[acyl-carrier protein] + Myristoyl-ACP (n-C14:0ACP) + 2 NADPH → Acyl carrier protein + CO2 + H2O + 2 NADP+ + Palmitoyl-ACP (n-C16:0ACP)  (cytosol)

One carbon pool by folate
1. Glycine cleavage complex, EC 2.1.2.10
   5,6,7,8-Tetrahydrofolate + S Aminomethyldihydrolipoylprotein → 5,10-Methylenetetrahydrofolate + Ammonium + Dihydrolipolprotein  (cytosol)
   Genes: WP_053446712.1

Glyoxylate and dicarboxylate metabolism
1. Glycolate oxidase, EC 1.1.3.15
   Glycolate + O2 → Glyoxylate + Hydrogen peroxide  (cytosol)
   Genes: WP_053447301.1
2. Glyoxylate oxidase
   Glyoxylate + H2O + NAD+ → 2 H+ + NADH + Oxalate  (cytosol)
   Genes: WP_053447710.1 or WP_053448238.1

Glycine, serine, alanine, and threonine metabolism
1. Glycine C acetyltransferase  irreversible, EC 2.3.1.37
   L-2-Amino-3-oxobutanoate + CoA → Acetyl-CoA + Glycine  (cytosol)
   Genes: WP_053447017.1
2. HSDx, EC 1.1.1.3
   L-Homoserine + NAD+ ⇌ L-Aspartate 4-semialdehyde + H+ + NADH  (cytosol)
   Genes: WP_053447146.1

Glycogen Metabolism
1. Glycogen hydrolysis by samylases
   1124 H2O + Glycogen (n=1500 repeat units) (glc alpha 1,4/6 glc) → 750 D-Glucose + 375 Maltose  (extracellular space)
   Genes: WP_053448179.1

Calvin cycle/Pentose phosphate pathway
1. Glyoxalase I; Ni-dependent, EC 4.4.1.5
   (R)-S-Lactoylglutathione ⇌ Reduced glutathione + Methylglyoxal  (cytosol)

Glutathione metabolism
1. Glutathione peridoxase, EC 1.11.1.9
   2 Reduced glutathione + Hydrogen peroxide → Oxidized glutathione + 2 H2O  (cytosol)
   Genes: WP_053446738.1

Central Metabolism
1. Inositol 2-dehydrogenase, EC 1.1.1.18
   Myo-Inositol + NAD+ → H+ + NADH + 2-Inosose  (cytosol)
   Genes: WP_040560558.1

Channel-type facilitator
1. Potassium transport out via proton antiport
   Potassium [cytosol] + H+ [extracellular space] → H+ [cytosol] + Potassium [extracellular space]
   Genes: WP_006213853.1 or mnhG or WP_053447904.1 or WP_053447905.1

Starch and sucrose metabolism
1. Alpha glucosidase, EC 3.2.1.20
   H2O + Maltose → 2 D-Glucose  (cytosol)
   Genes: WP_053446656.1

1 2 Propanediol Catabolism
1. Methylmalonate-semialdehyde dehydrogenase (propanol), EC 1.2.1.87
   CoA + NAD+ + Propanal ⇌ H+ + NADH + Propanoyl-CoA  (cytosol)

Sugar Metabolism
1. MOTS
   Maltoheptaose → Maltooligosyltrehalose  (cytosol)
   Genes: WP_053447811.1
2. MOTH
   H2O + Maltooligosyltrehalose → Maltopentaose + Trehalose  (cytosol)
   Genes: WP_053447810.1

Nicotinate and nicotinamide metabolism
1. NAPRTase, EC 2.4.2.11
   H+ + Nicotinate + 5-Phospho-alpha-D-ribose 1-diphosphate → Nicotinate D-ribonucleotide + Diphosphate  (cytosol)
   Genes: WP_053447159.1

Other
1. Ammomnium proton dissociation
   H+ + Ammonia ⇌ Ammonium  (cytosol)
   Genes: none (spontaneous)

Biomass and maintenance functions
1. Nucleoside-triphosphatase (ATP), EC 3.6.4.9
   ATP + H2O → ADP + H+ + Phosphate  (cytosol)
   Genes: WP_006213841.1 or WP_053447135.1 or WP_053447422.1
2. ATP maintenance requirement, EC 3.6.1.15, 3.6.1.3, 3.6.1.5
   ATP + H2O → ADP + H+ + Phosphate  (cytosol)
   Genes: none (spontaneous)

Gluconeogenesis
1. Pyruvate dehydrogenase (lipoamide), EC 1.2.4.1
   H+ + Pyruvate + Lipoamide → CO2 + S-Acetyldihydrolipoamide  (cytosol)
   Genes: JOE55_RS05605 and WP_082331097.1
2. Pyruvate dehydrogenase (dihydrolipoamide) reversible, EC 2.3.1.12
   CoA + S-Acetyldihydrolipoamide ⇌ Acetyl-CoA + Dihydrolipoamide  (cytosol)

Respiration
1. Polyphosphate kinase
   ATP + Diphosphate → ADP + Inorganic triphosphate  (cytosol)
   Genes: WP_006213342.1
2. Polyphosphate kinase
   ATP + Phosphate → ADP + Diphosphate  (cytosol)
   Genes: WP_006213342.1

CoA Biosynthesis
1. 4'-Phosphopantothenate:L-cysteine ligase, EC 6.3.2.5
   D-4'-Phosphopantothenate + ATP + L-Cysteine → N-((R)-4-Phosphopantothenoyl)-L-cysteine + AMP + H+ + Diphosphate  (cytosol)
   Genes: WP_053447331.1

Raffinose Metabolism
1. Raffinose hydrolyzing enzyme, EC 3.2.1.26
   H2O + Raffinose → D-Fructose + Melibiose  (cytosol)
   Genes: WP_053446850.1

Alternate Carbon source
1. Raffinose hydrolase, EC 3.2.1.26
   H2O + Raffinose → D-Fructose + Melibiose  (periplasm)
   Genes: WP_053446850.1

Pentose and glucuronate interconversions
1. Ribitol transport in via proton symporter
   H+ [extracellular space] + Ribitol [extracellular space] → H+ [cytosol] + Ribitol [cytosol]
   Genes: WP_053446722.1
2. Ribitol dehydrogenase, EC 1.1.1.56
   NAD+ + Ribitol ⇌ H+ + NADH + D-Ribulose  (cytosol)
   Genes: WP_053446968.1

Nucleotides
1. Sulfate adenylyltransferase, EC 2.7.7.4
   ATP + H+ + Sulfate → Adenosine 5'-phosphosulfate + Diphosphate  (cytosol)
   Genes: WP_053448013.1 and WP_081609460.1

Fructose and mannose metabolism
1. D sorbitol dehydrogenase  D fructose producing, EC 1.1.1.15
   NAD+ + D-Sorbitol → D-Fructose + H+ + NADH  (cytosol)
   Genes: WP_053446721.1 or WP_053446736.1

Cofactor Metabolism
1. SHCHCS
   Isochorismate + Succinic semialdehyde → 2-Succinyl-6-hydroxy-2,4-cyclohexadiene-1-carboxylate + Pyruvate  (cytosol)
   Genes: WP_053447853.1
2. SHCHF2
   Fe2+ + Sirohydrochlorin 2 → 2 H+ + Siroheme  (cytosol)
   Genes: WP_029643655.1

Alanine, aspartate and glutamate metabolism
1. Serine-pyruvate aminotransferase, EC 2.6.1.51
   Pyruvate + L-Serine ⇌ L-Alanine + Hydroxypyruvate  (cytosol)

Oxidoreduction of electron transfer metabolites
1. Succinyl-coA reductase (NADPH), EC 1.2.1.76
   H+ + NADPH + Succinyl-CoA ⇌ CoA + NADP+ + Succinic semialdehyde  (cytosol)
   Genes: WP_053446717.1

SUC transport
1. Sucrose transport in via ABC transport
   ATP [cytosol] + H2O [cytosol] + Sucrose [extracellular space] → ADP [cytosol] + H+ [cytosol] + Phosphate [cytosol] + Sucrose [cytosol]

Cofactor and Prosthetic Group Metabolism
1. Hydrogen peroxide reductase (thioredoxin), EC 1.11.1.16
   Hydrogen peroxide + Reduced thioredoxin → 2 H2O + Oxidized thioredoxin  (cytosol)
   Genes: (trxA and WP_053447167.1) or (trxA and WP_053447167.1)

Thiamine metabolism
1. Thiaminase, EC 3.5.99.2
   H2O + Thiamin → 4-Amino-5-hydroxymethyl-2-methylpyrimidine + 4-Methyl-5-(2-hydroxyethyl)-thiazole + H+  (cytosol)
   Genes: WP_082331108.1

Tryptophan metabolism
1. Tryptophan transaminase, EC 2.6.1.27
   2-Oxoglutarate + L-Tryptophan ⇌ L-Glutamate + Indolepyruvate  (cytosol)
   Genes: WP_053446792.1 or WP_053448155.1

Aminosugar metabolism
1. UDP-N-acetyl-D-glucosamine 2-epimerase (Hydrolysis), EC 5.1.3.7
   H2O + UDP-N-acetyl-D-glucosamine → N-Acetyl-D-mannosamine + H+ + UDP  (cytosol)
   Genes: WP_053447442.1

UREA CYCLE
1. Urease, EC 3.5.1.5
   2 H+ + H2O + Urea → CO2 + 2 Ammonium  (cytosol)
   Genes: (JOE55_RS12600 and JOE55_RS12595 and WP_053447243.1) or (WP_006215159.1 and JOE55_RS12600 and JOE55_RS12595 and WP_053447243.1 and JOE55_RS12615 and WP_053447245.1 and WP_053447246.1)